Alanine and aspartate metabolism in Campylobacter jejuni subsp jejuni xy259
Subsystem of AGORA2 Campylobacter jejuni subsp jejuni xy259, a genome-scale metabolic model of Campylobacter jejuni subsp jejuni xy259, version 2.01. It holds 10 reactions and 17 genes.

reaction | equation | compartment | EC | gene rule | PMID
Alanine Racemase | L-alanine ⇌ D-alanine | cytosol | 5.1.1.1 | (WP_002852617.1 or CJMHH1_RS01205) or WP_002851706.1 | -
D-alanine--D-alanine ligase (EC 6.3.2.4) | 2 D-alanine + ATP → ADP + D-Alanyl-D-alanine + proton + hydrogenphosphate | cytosol | 6.3.2.4 | - | -
N-Acetyl-L-Aspartate Amidohydrolase | N-acetyl-L-aspartate(2-) + Water → Acetate + L-aspartate | cytosol | 3.5.1.15 | CJMHH1_RS07505 | -
Argininosuccinate Synthase | L-aspartate + ATP + L-citrulline → AMP + N(omega)-(L-Arginino)succinate + proton + Diphosphate | cytosol | 6.3.4.5 | WP_002852200.1 or CJMHH1_RS06215 | -
Argininosuccinate Lyase | N(omega)-(L-Arginino)succinate ⇌ L-arginine + Fumarate | cytosol | 4.3.2.1 | CJMHH1_RS01080 or WP_002858438.1 | -
L Aspartate ammonia ligase ADP forming | L-aspartate + ATP + Ammonium ⇌ ADP + L-asparagine + proton + hydrogenphosphate | cytosol | - | WP_002858689.1 | -
L-Asparagine:hydroxylamine gamma-aspartyltransferase | L-asparagine + proton + Hydroxylamine ⇌ L-Aspartylhydroxamate + Ammonium | cytosol | - | WP_002858460.1 | -
L-Asparagine Amidohydrolase / Cyanoamino Acid Metabolism / Nitrogen Metabolism Ec:3.5.1.1 Ec:3.5.1.38 | L-asparagine + Water → L-aspartate + Ammonium | cytosol | 3.5.1.38 | WP_002853115.1 or CJMHH1_RS05310 | -
L-aspartase | L-aspartate → Fumarate + Ammonium | cytosol | 4.3.1.1 | CJMHH1_RS07665 or WP_002851742.1 | -
Aspartate Transaminase | 2-Oxoglutarate + L-aspartate ⇌ L-glutamate + Oxaloacetate | cytosol | 2.6.1.1 | CJMHH1_RS07335 or WP_002852601.1 or CJMHH1_RS02925 | -